Pantothenate and CoA biosynthesis - Helicobacter pylori F30
KEGG pathway hpf00770
Organism: Helicobacter pylori F30 (Prokaryotes > Bacteria > Campylobacterota > Helicobacter)
Derived from the reference map by orthology, which does not show that the pathway is active here.
Class: Metabolism > Metabolism of cofactors and vitamins

## Coenzyme A biosynthesis, pantothenate => CoA (module M00120, complete in this genome)
1. Pantothenate => D-4'-Phosphopantothenate. ATP + Pantothenate <=> ADP + D-4'-Phosphopantothenate (R03018, EC 2.7.1.33). Catalysed by type III pantothenate kinase: HPF30_0471.
2. D-4'-Phosphopantothenate => (R)-4'-Phosphopantothenoyl-L-cysteine. CTP + D-4'-Phosphopantothenate + L-Cysteine <=> CMP + Diphosphate + (R)-4'-Phosphopantothenoyl-L-cysteine (R04231, EC 6.3.2.5). Catalysed by phosphopantothenoylcysteine decarboxylase / phosphopantothenate---cysteine ligase: dfp (HPF30_0490).
3. (R)-4'-Phosphopantothenoyl-L-cysteine => Pantetheine 4'-phosphate. (R)-4'-Phosphopantothenoyl-L-cysteine <=> Pantetheine 4'-phosphate + CO2 (R03269, EC 4.1.1.36). Catalysed by phosphopantothenoylcysteine decarboxylase / phosphopantothenate---cysteine ligase: dfp.
4. Pantetheine 4'-phosphate <=> Dephospho-CoA. ATP + Pantetheine 4'-phosphate <=> Diphosphate + Dephospho-CoA (R03035, EC 2.7.7.3). Catalysed by pantetheine-phosphate adenylyltransferase: coaD (HPF30_1343).
5. Dephospho-CoA => CoA. ATP + Dephospho-CoA <=> ADP + CoA (R00130, EC 2.7.1.24). Catalysed by dephospho-CoA kinase: coaE (HPF30_0499).

## Pantothenate biosynthesis, valine/L-aspartate => pantothenate (module M00119, partly present)
1. L-Valine <=> 3-Methyl-2-oxobutanoic acid. L-Valine + 2-Oxoglutarate <=> 3-Methyl-2-oxobutanoic acid + L-Glutamate (R01214, EC 2.6.1.42). Catalysed by branched-chain amino acid aminotransferase: ilvE (HPF30_1335).
2. 3-Methyl-2-oxobutanoic acid => 2-Dehydropantoate. 5,10-Methylenetetrahydrofolate + 3-Methyl-2-oxobutanoic acid + H2O <=> Tetrahydrofolate + 2-Dehydropantoate (R01226, EC 2.1.2.11). Catalysed by 3-methyl-2-oxobutanoate hydroxymethyltransferase: panB (HPF30_0908).
3. 2-Dehydropantoate <=> (R)-Pantoate. Reaction R02472. No gene is listed for this step.
4. New starting compound: L-Aspartate => beta-Alanine. L-Aspartate <=> beta-Alanine + CO2 (R00489, EC 4.1.1.11). Catalysed by aspartate 1-decarboxylase: panD (HPF30_1263).
5. (R)-Pantoate + beta-Alanine => Pantothenate. ATP + (R)-Pantoate + beta-Alanine <=> AMP + Diphosphate + Pantothenate (R02473, EC 6.3.2.1). Catalysed by pantoate--beta-alanine ligase: panC (HPF30_0006).

## Further reactions
  CoA + Apo-[acyl-carrier protein] => Acyl-carrier protein + Adenosine 3',5'-bisphosphate. CoA + Apo-[acyl-carrier protein] <=> Adenosine 3',5'-bisphosphate + Acyl-carrier protein (R01625, EC 2.7.8.7). Catalysed by holo-[acyl-carrier protein] synthase: acpS (HPF30_0523).
  (S)-2-Acetolactate => (R)-2,3-Dihydroxy-3-methylbutanoate. (R)-2,3-Dihydroxy-3-methylbutanoate + NADP+ <=> (S)-2-Acetolactate + NADPH + H+ (R04439, EC 1.1.1.86). Catalysed by ketol-acid reductoisomerase: ilvC (HPF30_0965).
  Pantetheine => Pantetheine 4'-phosphate. ATP + Pantetheine <=> ADP + Pantetheine 4'-phosphate (R02971, EC 2.7.1.33). Catalysed by type III pantothenate kinase: HPF30_0471.
  N-((R)-Pantothenoyl)-L-cysteine => (R)-4'-Phosphopantothenoyl-L-cysteine. ATP + N-((R)-Pantothenoyl)-L-cysteine <=> ADP + (R)-4'-Phosphopantothenoyl-L-cysteine (R04391, EC 2.7.1.33). Catalysed by type III pantothenate kinase: HPF30_0471.

## Modules complete in this genome
  Coenzyme A biosynthesis, pantothenate => CoA (M00120)
